iBT721 (Lactobacillus_reuteri_MM41A_GEM): Citric Acid Cycle
Organism: Lactiplantibacillus plantarum WCFS1
3 reactions and 8 genes.
The model file names no subsystems; reactions are grouped by the subsystem or pathway that their identifiers have in BiGG, VMH, KEGG or MetaCyc, so a group may be only a fragment of its pathway.

- Citrate => Acetate + Oxaloacetate in the cytosol. Citrate lyase (EC 4.1.3.6), encoded by lp_1093 and lp_1106 and lp_1107 and lp_1108 and lp_1109 and lp_1114.
- L-Malate + NAD+ <=> H+ + NADH + Oxaloacetate in the cytosol. malate dehydrogenase (EC 1.1.1.299, 1.1.1.37), encoded by lp_3150.
- Fumarate + H2O <=> L-Malate in the cytosol. fumarase (EC 4.2.1.2), encoded by lp_1112.

Genes: lp_1093, lp_1106, lp_1107, lp_1108, lp_1109, lp_1114, lp_1112, lp_3150